One subsystem of Result_H_sapiens_RECON1 (ankueken/SCC), a genome-scale metabolic model of Homo sapiens: 24 reactions and 14 genes.

- H+ + S-Adenosyl-L-methionine => CO2 + S-Adenosylmethioninamine in the cytosol. Adenosylmethionine decarboxylase (EC 4.1.1.50), encoded by AMD1.
- Phosphate + 5-Methylthioadenosine => Adenine + 5-Methylthio-5-deoxy-D-ribose 1-phosphate in the cytosol. 5  methylthioadenosine phosphorylase (EC 2.4.2.28), encoded by MTAP.
- 5-Methylthio-5-deoxy-D-ribose 1-phosphate => 5-Methylthio-5-deoxy-D-ribulose 1-phosphate in the cytosol. 5-methylthioribose-1-phosphate isomerase (EC 5.3.1.23), no gene assigned.
- 5-Methylthio-5-deoxy-D-ribulose 1-phosphate => H2O + 2,3-diketo-5-methylthio-1-phosphopentane in the cytosol. 5-Methylthio-5-deoxy-D-ribulose 1-phosphate dehydratase (EC 4.2.1.109), no gene assigned.
- H2O + O2 + 2,3-diketo-5-methylthio-1-phosphopentane => Phosphate + 2 H+ + Formate + 2-keto-4-methylthiobutyrate in the cytosol. 2,3-diketo-5-methylthio-1-phosphopentane degradation reaction, no gene assigned.
- H+ + L-Glutamine + 2-keto-4-methylthiobutyrate => L-Glutamate + L-Methionine in the cytosol. 2-keto-4-methylthiobutyrate transamination, no gene assigned.
- L-Glutamate + 2-keto-4-methylthiobutyrate => 2-Oxoglutarate + L-Methionine in the cytosol. 2-keto-4-methylthiobutyrate transamination (EC 2.6.1.5, 2.6.1.57), no gene assigned.
- 5-Methylthio-5-deoxy-D-ribulose 1-phosphate => 5-Methylthio-5-deoxy-D-ribose 1-phosphate in the cytosol. 5-methylthioribose-1-phosphate isomerase (EC 5.3.1.23), no gene assigned.
- O2 + H+ + NADPH + L-Arginine => H2O + NADP+ + Nwharg c in the cytosol. L-Arginine,NADPH:oxygen oxidoreductase (N-(omega)-hydroxyarginine-forming) (EC 1.14.13.39), encoded by NOS3 or NOS2P2 or NOS1 or NOS2 or NOS2 or NOS2P1.
- 2 O2 + NADPH + 2 Nwharg c => 2 H2O + H+ + NADP+ + 2 L-Citrulline + 2 Nitric oxide in the cytosol. Nitric Oxide Synthase (NO forming) (EC 1.14.13.39), encoded by NOS3 or NOS2P2 or NOS1 or NOS2 or NOS2 or NOS2P1.
- NAD+ + L-Proline => 2 H+ + NADH + 1-Pyrroline-5-carboxylate in the cytosol. Proline oxidase  L proline  NAD (EC 1.5.1.2, 1.5.99.8), encoded by PRODH2.
- FAD + L-Proline => H+ + FADH2 + 1-Pyrroline-5-carboxylate in the cytosol. Proline dehydrogenase (EC 1.5.-.-, 1.5.99.8), encoded by PRODH2.
- H2O + O2 + Putrescine => Hydrogen peroxide + Ammonium + 4-Aminobutanal in the cytosol. Putrescine:oxygen oxidoreductase (deaminating) (EC 1.4.3.10, 1.4.3.22, 1.4.3.6), encoded by AOC1 or AOC2 or AOC3 or AOC2.
- H2O + NAD+ + L 4 Hydroxyglutamate semialdehyde C5H9NO4 => 2 H+ + NADH + L erythro 4 Hydroxyglutamate C5H8NO5 in the mitochondrion. L 4 hydroxyglutamate semialdehyde dehydrogenase  mitochondrial (EC 1.2.1, 1.2.1.88), encoded by ALDH4A1 or ALDH4A1.
- 2 H+ + NADH + L erythro 4 Hydroxyglutamate C5H8NO5 => H2O + NAD+ + L 4 Hydroxyglutamate semialdehyde C5H9NO4 in the mitochondrion. L 4 hydroxyglutamate semialdehyde dehydrogenase  mitochondrial (EC 1.2.1, 1.2.1.88), encoded by ALDH4A1 or ALDH4A1.
- L 4 Hydroxyglutamate semialdehyde C5H9NO4 => H2O + H+ + L 1 Pyrroline 3 hydroxy 5 carboxylate C5H6NO3 in the mitochondrion. L 1 Pyrroline 3 hydroxy 5 carboxylate spontaneous conversion to L 4 Hydroxyglutamate semialdehyde  mitochondrial, no gene assigned.
- 2 H2O + NAD+ + L 1 Pyrroline 3 hydroxy 5 carboxylate C5H6NO3 => H+ + NADH + L erythro 4 Hydroxyglutamate C5H8NO5 in the mitochondrion. L 1 pyrroline 3 hydroxy 5 carboxylate dehydrogenase (EC 1.2.1.88, 1.5.1, 1.5.1.12), encoded by ALDH4A1 or ALDH4A1.
- H2O + H+ + L 1 Pyrroline 3 hydroxy 5 carboxylate C5H6NO3 => L 4 Hydroxyglutamate semialdehyde C5H9NO4 in the mitochondrion. L 1 Pyrroline 3 hydroxy 5 carboxylate spontaneous conversion to L 4 Hydroxyglutamate semialdehyde  mitochondrial, no gene assigned.
- L-Glutamate 5-semialdehyde => H2O + H+ + 1-Pyrroline-5-carboxylate in the mitochondrion. L glutamate 5 semialdehyde dehydratase  reversible  mitochondrial, no gene assigned.
- H2O + H+ + 1-Pyrroline-5-carboxylate => L-Glutamate 5-semialdehyde in the mitochondrion. L glutamate 5 semialdehyde dehydratase  reversible  mitochondrial, no gene assigned.
- NADPH + 2 H+ + 1-Pyrroline-5-carboxylate => NADP+ + L-Proline in the mitochondrion. Pyrroline-5-carboxylate reductase, mitochondria (EC 1.5.1.2), encoded by PYCR1 or PYCR1.
- NAD+ + L-Proline => 2 H+ + NADH + 1-Pyrroline-5-carboxylate in the mitochondrion. Proline oxidase  NAD   mitochondrial (EC 1.5.1.2, 1.5.99.8), encoded by PRODH.
- 2 H+ + NADH + 1-Pyrroline-5-carboxylate => NAD+ + L-Proline in the mitochondrion. Pyrroline-5-carboxylate reductase (m) (EC 1.5.1.2, 1.5.99.8), encoded by PYCR1 or PYCR1.
- FAD + L-Proline => H+ + FADH2 + 1-Pyrroline-5-carboxylate in the mitochondrion. Proline dehydrogenase (m) (EC 1.5.-.-, 1.5.99.8), encoded by PRODH.

Genes: ALDH4A1, AMD1, MTAP, NOS3, NOS2P2, NOS1, NOS2, NOS2P1, PYCR1, PRODH2, PRODH, AOC1, AOC2, AOC3

Subsystem: Arginine and Proline Metabolism